Pathway: Biosynthesis of secondary metabolites - Tigriopus californicus (tidepool copepod) (part 1 of 2)
KEGG pathway tcf01110
Organism: Tigriopus californicus (tidepool copepod) (Eukaryotes > Animals > other Arthropods > Crustaceans)
Projected from a reference pathway through KEGG orthologs, so not all of it need apply to this organism.
Only part of this genome's gene assignments is listed here.
Class: Pathway map

[Heme biosynthesis, animals and fungi, glycine => heme (module M00868, complete in this genome)]
(1) Glycine <=> 5-Aminolevulinate. Succinyl-CoA + Glycine <=> 5-Aminolevulinate + CoA + CO2 (R00830, EC 2.3.1.37). Catalysed by 5-aminolevulinate synthase: Alas (131886085).
(2) 5-Aminolevulinate <=> Porphobilinogen. 2 5-Aminolevulinate <=> Porphobilinogen + 2 H2O (R00036, EC 4.2.1.24). Catalysed by porphobilinogen synthase: 131878537.
(3) Porphobilinogen <=> Hydroxymethylbilane. 4 Porphobilinogen + H2O <=> Hydroxymethylbilane + 4 Ammonia (R00084, EC 2.5.1.61). Catalysed by hydroxymethylbilane synthase: l(3)02640 (131883708).
(4) Hydroxymethylbilane <=> Uroporphyrinogen III. Hydroxymethylbilane <=> Uroporphyrinogen III + H2O (R03165, EC 4.2.1.75). Catalysed by uroporphyrinogen-III synthase: 131892717.
(5) Uroporphyrinogen III <=> Coproporphyrinogen III. Uroporphyrinogen III <=> Coproporphyrinogen III + 4 CO2 (R03197, EC 4.1.1.37). Catalysed by uroporphyrinogen decarboxylase: Urod (131877801).
(6) Coproporphyrinogen III <=> Protoporphyrinogen IX. Coproporphyrinogen III + Oxygen <=> Protoporphyrinogen IX + 2 CO2 + 2 H2O (R03220, EC 1.3.3.3). Catalysed by coproporphyrinogen III oxidase: Coprox (131889860).
(7) Protoporphyrinogen IX <=> Protoporphyrin. Protoporphyrinogen IX + 3 Oxygen <=> Protoporphyrin + 3 Hydrogen peroxide (R03222, EC 1.3.3.4). Catalysed by protoporphyrinogen/coproporphyrinogen III oxidase: 131880298.
(8) Protoporphyrin <=> Heme. Protoporphyrin + Fe2+ <=> Heme + 2 H+ (R00310, EC 4.98.1.1). Catalysed by protoporphyrin/coproporphyrin ferrochelatase: FeCH (131886170).

[C5 isoprenoid biosynthesis, mevalonate pathway (module M00095, complete in this genome)]
(1) Acetyl-CoA <=> Acetoacetyl-CoA. 2 Acetyl-CoA <=> CoA + Acetoacetyl-CoA (R00238, EC 2.3.1.16). Catalysed by acetyl-CoA acyltransferase 2: yip2 (131890695); acetyl-CoA acyltransferase: Mtpbeta (131884024).
(2) Acetoacetyl-CoA + Acetyl-CoA <=> (S)-3-Hydroxy-3-methylglutaryl-CoA. (S)-3-Hydroxy-3-methylglutaryl-CoA + CoA <=> Acetyl-CoA + H2O + Acetoacetyl-CoA (R01978, EC 2.3.3.10). Catalysed by hydroxymethylglutaryl-CoA synthase: 131879258.
(3) (S)-3-Hydroxy-3-methylglutaryl-CoA <=> (R)-Mevalonate. (R)-Mevalonate + CoA + 2 NADP+ <=> (S)-3-Hydroxy-3-methylglutaryl-CoA + 2 NADPH + 2 H+ (R02082, EC 1.1.1.34). Catalysed by hydroxymethylglutaryl-CoA reductase (NADPH): Hmgcr (131890318).
(4) (R)-Mevalonate <=> (R)-5-Phosphomevalonate. ATP + (R)-Mevalonate <=> ADP + (R)-5-Phosphomevalonate (R02245, EC 2.7.1.36). Catalysed by mevalonate kinase: 131878692.
(5) (R)-5-Phosphomevalonate <=> (R)-5-Diphosphomevalonate. ATP + (R)-5-Phosphomevalonate <=> ADP + (R)-5-Diphosphomevalonate (R03245, EC 2.7.4.2). Catalysed by phosphomevalonate kinase: 131890429.
(6) (R)-5-Diphosphomevalonate <=> Isopentenyl diphosphate. ATP + (R)-5-Diphosphomevalonate <=> ADP + Orthophosphate + Isopentenyl diphosphate + CO2 (R01121, EC 4.1.1.33). Catalysed by diphosphomevalonate decarboxylase: Mvd (131885794).
(7) Isopentenyl diphosphate <=> Dimethylallyl diphosphate (R01123, EC 5.3.3.2). Catalysed by isopentenyl-diphosphate Delta-isomerase: Idi (131888572).

[C10-C20 isoprenoid biosynthesis, non-plant eukaryotes (module M00367, complete in this genome)]
(1) Dimethylallyl diphosphate + Isopentenyl diphosphate <=> Geranyl diphosphate. Dimethylallyl diphosphate + Isopentenyl diphosphate <=> Diphosphate + Geranyl diphosphate (R01658, EC 2.5.1.1). Catalysed by farnesyl diphosphate synthase: 131881763; geranylgeranyl diphosphate synthase, type III: qm (131883089).
(2) Geranyl diphosphate + Isopentenyl diphosphate <=> trans,trans-Farnesyl diphosphate. Geranyl diphosphate + Isopentenyl diphosphate <=> Diphosphate + trans,trans-Farnesyl diphosphate (R02003, EC 2.5.1.10). Catalysed by farnesyl diphosphate synthase: 131881763; geranylgeranyl diphosphate synthase, type III: qm.
(3) trans,trans-Farnesyl diphosphate + Isopentenyl diphosphate <=> Geranylgeranyl diphosphate. trans,trans-Farnesyl diphosphate + Isopentenyl diphosphate <=> Diphosphate + Geranylgeranyl diphosphate (R02061, EC 2.5.1.29). Catalysed by geranylgeranyl diphosphate synthase, type III: qm.

[Photorespiration (module M00532, partly present)]
(1) D-Ribulose 1,5-bisphosphate <=> 2-Phosphoglycolate + 3-Phospho-D-glycerate. Reaction R03140.
(2) 2-Phosphoglycolate <=> Glycolate. Reaction R01334.
(3) Glycolate + Oxygen <=> Glyoxylate + Hydrogen peroxide (R00475, EC 1.1.3.15). Catalysed by (S)-2-hydroxy-acid oxidase: Hao (131892825).
(4) Hydrogen peroxide <=> Oxygen. 2 Hydrogen peroxide <=> Oxygen + 2 H2O (R00009, EC 1.11.1.6). Catalysed by catalase: 131877434.
(5) From the product of step 3: Glyoxylate + L-Glutamate <=> 2-Oxoglutarate + Glycine. Glycine + 2-Oxoglutarate <=> Glyoxylate + L-Glutamate (R00372, EC 2.6.1.44). Catalysed by alanine-glyoxylate transaminase / (R)-3-amino-2-methylpropionate-pyruvate transaminase: 131878178; alanine-glyoxylate transaminase / serine-glyoxylate transaminase / serine-pyruvate transaminase: Agxt (131882358).
Alternative to step 5: Glyoxylate => Glycine. L-Alanine + Glyoxylate <=> Pyruvate + Glycine (R00369, EC 2.6.1.44). Catalysed by alanine-glyoxylate transaminase / (R)-3-amino-2-methylpropionate-pyruvate transaminase: 131878178; alanine-glyoxylate transaminase / serine-glyoxylate transaminase / serine-pyruvate transaminase: Agxt.
(6) Glycine <=> L-Serine. Reaction R00945.
(7) L-Serine + Glyoxylate <=> Hydroxypyruvate + Glycine (R00588, EC 2.6.1.45). Catalysed by alanine-glyoxylate transaminase / serine-glyoxylate transaminase / serine-pyruvate transaminase: Agxt.
(8) Hydroxypyruvate <=> D-Glycerate. D-Glycerate + NAD+ <=> Hydroxypyruvate + NADH + H+ (R01388, EC 1.1.1.81). Catalysed by glyoxylate/hydroxypyruvate reductase: 131877491. Alternatively: D-Glycerate + NADP+ <=> Hydroxypyruvate + NADPH + H+ (R01392, EC 1.1.1.79, 1.1.1.81). Catalysed by glyoxylate/hydroxypyruvate reductase: 131877491.
(9) D-Glycerate <=> 3-Phospho-D-glycerate. Reaction R01514.
(10) From the product of step 7: Glycine <=> Ammonia. Glycine + Tetrahydrofolate + NAD+ <=> 5,10-Methylenetetrahydrofolate + Ammonia + CO2 + NADH + H+ (R01221, EC 1.4.1.27). Catalysed by glycine cleavage system P protein (glycine dehydrogenase): 131877161; dihydrolipoyl dehydrogenase: 131893311; glycine cleavage system T protein (aminomethyltransferase): 131885009; glycine cleavage system H protein: ppl (131880618).

[Ascorbate biosynthesis, plants, fructose-6P => ascorbate (module M00114, partly present)]
(1) D-Fructose 6-phosphate <=> D-Mannose 6-phosphate. D-Mannose 6-phosphate <=> D-Fructose 6-phosphate (R00772, EC 5.3.1.8). Catalysed by mannose-6-phosphate isomerase: 131891731.
(2) D-Mannose 6-phosphate <=> D-Mannose 1-phosphate (R01818, EC 5.4.2.8). Catalysed by phosphomannomutase: Pmm2 (131888102).
(3) D-Mannose 1-phosphate <=> GDP-mannose. GTP + D-Mannose 1-phosphate <=> Diphosphate + GDP-mannose (R00885, EC 2.7.7.13). Catalysed by mannose-1-phosphate guanylyltransferase: Gmppb (131890259).
(4) GDP-mannose <=> GDP-L-galactose. Reaction R00889.
(5) GDP-L-galactose <=> beta-L-Galactose 1-phosphate. Reaction R07678.
(6) beta-L-Galactose 1-phosphate <=> L-Galactose. Reaction R07674.
(7) L-Galactose <=> L-Galactono-1,4-lactone. Reaction R07675.
(8) L-Galactono-1,4-lactone <=> Ascorbate. L-Galactono-1,4-lactone + 2 Ferricytochrome c <=> Ascorbate + 2 Ferrocytochrome c + 2 H+ (R00640, EC 1.3.2.3). Catalysed by L-galactono-1,4-lactone dehydrogenase: 131883384.

[Further reactions]
Delta7-Avenasterol <=> 5-Dehydroavenasterol. Delta7-Avenasterol + 2 Ferrocytochrome b5 + Oxygen + 2 H+ <=> 5-Dehydroavenasterol + 2 Ferricytochrome b5 + 2 H2O (R07486, EC 1.14.19.20). Catalysed by Delta7-sterol 5-desaturase: 131889752.
5-Dehydroavenasterol <=> Isofucosterol (R07487, EC 1.3.1.21). Catalysed by 7-dehydrocholesterol reductase: 131881295.
Isofucosterol <=> beta-Sitosterol. Isofucosterol + NADPH + H+ <=> beta-Sitosterol + NADP+ (R07488, EC 1.3.1.-). Catalysed by Delta24-sterol reductase: 131880018, 131880020, 131882129.
Episterol <=> 5-Dehydroepisterol. Episterol + 2 Ferrocytochrome b5 + Oxygen + 2 H+ <=> 5-Dehydroepisterol + 2 Ferricytochrome b5 + 2 H2O (R07491, EC 1.14.19.20). Catalysed by Delta7-sterol 5-desaturase: 131889752.
5-Dehydroepisterol <=> 24-Methylenecholesterol (R07492, EC 1.3.1.21). Catalysed by 7-dehydrocholesterol reductase: 131881295.
24-Methylenecholesterol <=> Campesterol. 24-Methylenecholesterol + NADPH + H+ <=> Campesterol + NADP+ (R07493, EC 1.3.1.-). Catalysed by Delta24-sterol reductase: 131880018, 131880020, 131882129.
4,4-Dimethyl-5alpha-cholesta-8,14,24-trien-3beta-ol <=> 14-Demethyllanosterol. 14-Demethyllanosterol + NADP+ <=> 4,4-Dimethyl-5alpha-cholesta-8,14,24-trien-3beta-ol + NADPH + H+ (R05639, EC 1.3.1.70). Catalysed by Delta14-sterol reductase (lamin-B receptor): 131889881.
OPC8-CoA <=> trans-2-Enoyl-OPC8-CoA. OPC8-CoA + FAD <=> trans-2-Enoyl-OPC8-CoA + FADH2 (R07888, EC 1.3.3.6). Catalysed by acyl-CoA oxidase: 131878999, ACOX1 (131879173), 131886860, 131887642.
OPC6-CoA <=> trans-2-Enoyl-OPC6-CoA. OPC6-CoA + FAD <=> trans-2-Enoyl-OPC6-CoA + FADH2 (R07892, EC 1.3.3.6). Catalysed by acyl-CoA oxidase: 131878999, ACOX1, 131886860, 131887642.
OPC4-CoA <=> trans-2-Enoyl-OPC4-CoA. OPC4-CoA + FAD <=> trans-2-Enoyl-OPC4-CoA + FADH2 (R07896, EC 1.3.3.6). Catalysed by acyl-CoA oxidase: 131878999, ACOX1, 131886860, 131887642.
4-Coumarate <=> p-Coumaroyl-CoA. ATP + 4-Coumarate + CoA <=> AMP + Diphosphate + p-Coumaroyl-CoA (R01616, EC 6.2.1.12). Catalysed by 4-coumarate--CoA ligase: 131888542.
4-Hydroxycinnamyl aldehyde <=> 4-Coumaryl alcohol. 4-Hydroxycinnamyl aldehyde + NADPH + H+ <=> 4-Coumaryl alcohol + NADP+ (R07437, EC 1.1.1.195). Catalysed by cinnamyl-alcohol dehydrogenase: 131882096.
Coniferyl aldehyde <=> Coniferyl alcohol. Coniferyl alcohol + NADP+ <=> Coniferyl aldehyde + NADPH + H+ (R02593, EC 1.1.1.195). Catalysed by cinnamyl-alcohol dehydrogenase: 131882096.
Sinapoyl aldehyde <=> Sinapyl alcohol. Sinapyl alcohol + NADP+ <=> Sinapoyl aldehyde + NADPH + H+ (R03918, EC 1.1.1.195). Catalysed by cinnamyl-alcohol dehydrogenase: 131882096.
Pyruvate <=> (S)-2-Acetolactate. (S)-2-Acetolactate + CO2 <=> 2 Pyruvate (R00226, EC 2.2.1.6). Catalysed by acetolactate synthase I/II/III large subunit: 131879373.
3-Methyl-2-oxobutanoic acid <=> L-Valine. L-Valine + 2-Oxoglutarate <=> 3-Methyl-2-oxobutanoic acid + L-Glutamate (R01214, EC 2.6.1.42). Catalysed by branched-chain amino acid aminotransferase: Bcat (131881984).
2-Oxobutanoate <=> (S)-2-Aceto-2-hydroxybutanoate. Pyruvate + 2-Oxobutanoate <=> (S)-2-Aceto-2-hydroxybutanoate + CO2 (R08648, EC 2.2.1.6). Catalysed by acetolactate synthase I/II/III large subunit: 131879373.
(S)-3-Methyl-2-oxopentanoic acid <=> L-Isoleucine. L-Isoleucine + 2-Oxoglutarate <=> (S)-3-Methyl-2-oxopentanoic acid + L-Glutamate (R02199, EC 2.6.1.42). Catalysed by branched-chain amino acid aminotransferase: Bcat.
L-Glutamate <=> L-Glutamyl-tRNA(Glu). tRNA(Glu) + L-Glutamate + ATP <=> L-Glutamyl-tRNA(Glu) + Diphosphate + AMP (R05578, EC 6.1.1.17). Catalysed by glutamyl-tRNA synthetase: GluRS-m (131886427); bifunctional glutamyl/prolyl-tRNA synthetase: GluProRS (131889701).
Riboflavin <=> FMN. ATP + Riboflavin <=> ADP + FMN (R00549, EC 2.7.1.26). Catalysed by riboflavin kinase: Rfk (131881640).
FMN <=> FAD. ATP + FMN <=> Diphosphate + FAD (R00161, EC 2.7.7.2). Catalysed by FAD synthetase: 131886398.
4-Hydroxybenzoate + all-trans-Polyprenyl diphosphate <=> 4-Hydroxy-3-polyprenylbenzoate. all-trans-Polyprenyl diphosphate + 4-Hydroxybenzoate <=> 4-Hydroxy-3-polyprenylbenzoate + Diphosphate (R05000, EC 2.5.1.39). Catalysed by 4-hydroxybenzoate polyprenyltransferase: Coq2 (131888674).
2-Methoxy-6-all-trans-polyprenyl-1,4-benzoquinol <=> 5-Methoxy-2-methyl-3-(all-trans-polyprenyl)benzene-1,4-diol. S-Adenosyl-L-methionine + 2-Methoxy-6-all-trans-polyprenyl-1,4-benzoquinol <=> S-Adenosyl-L-homocysteine + 5-Methoxy-2-methyl-3-(all-trans-polyprenyl)benzene-1,4-diol (R09737, EC 2.1.1.201). Catalysed by 2-methoxy-6-polyprenyl-1,4-benzoquinol methylase: 131887497.
5-Methoxy-2-methyl-3-(all-trans-polyprenyl)benzene-1,4-diol <=> 3-Demethylubiquinol. 5-Methoxy-2-methyl-3-(all-trans-polyprenyl)benzene-1,4-diol + Reduced acceptor + Oxygen <=> 3-Demethylubiquinol + Acceptor + H2O (R12067, EC 1.14.99.60). Catalysed by 3-demethoxyubiquinol 3-hydroxylase: Coq7 (131880787).
LL-2,6-Diaminoheptanedioate <=> meso-2,6-Diaminoheptanedioate (R02735, EC 5.1.1.7). Catalysed by diaminopimelate epimerase: 131887247.
meso-2,6-Diaminoheptanedioate <=> L-Lysine. meso-2,6-Diaminoheptanedioate <=> L-Lysine + CO2 (R00451, EC 4.1.1.20). Catalysed by diaminopimelate decarboxylase: 131887259.
L-Tryptophan <=> Tryptamine. L-Tryptophan <=> Tryptamine + CO2 (R00685, EC 4.1.1.105, 4.1.1.28). Catalysed by aromatic-L-amino-acid/L-tryptophan decarboxylase: 131879235, 131890806.
Acetyl-CoA + Oxaloacetate <=> Citrate. Citrate + CoA <=> Acetyl-CoA + H2O + Oxaloacetate (R00351, EC 2.3.3.1). Catalysed by citrate synthase: kdn (131882486).
(S)-Malate <=> Oxaloacetate. (S)-Malate + NAD+ <=> Oxaloacetate + NADH + H+ (R00342, EC 1.1.1.37). Catalysed by malate dehydrogenase: Mdh2 (131876810).
Amylose <=> Starch (R02110, EC 2.4.1.18). Catalysed by 1,4-alpha-glucan branching enzyme: AGBE (131891424).
Ammonia <=> L-Glutamine. ATP + L-Glutamate + Ammonia <=> ADP + Orthophosphate + L-Glutamine (R00253, EC 6.3.1.2). Catalysed by glutamine synthetase: Gs2 (131888336).
L-Glutamine <=> Carbamoyl phosphate. 2 ATP + L-Glutamine + HCO3- + H2O <=> 2 ADP + Orthophosphate + L-Glutamate + Carbamoyl phosphate (R00575, EC 6.3.5.5). Catalysed by carbamoyl-phosphate synthase / aspartate carbamoyltransferase / dihydroorotase: rudimentary (131884663).
L-Aspartate <=> beta-Alanine. L-Aspartate <=> beta-Alanine + CO2 (R00489, EC 4.1.1.11, 4.1.1.15). Catalysed by glutamate decarboxylase: Gad1 (131879525); sulfinoalanine decarboxylase / aspartate 1-decarboxylase: 131877242, 131882931.
Phenylpyruvate <=> L-Phenylalanine. L-Phenylalanine + 2-Oxoglutarate <=> Phenylpyruvate + L-Glutamate (R00694, EC 2.6.1.1, 2.6.1.5). Catalysed by tyrosine aminotransferase: Tat (131890113); aspartate aminotransferase, cytoplasmic: 131881047, Got1 (131884448), 131889732; aspartate aminotransferase, mitochondrial: Got2 (131885163).
24-Methylenecholesterol <=> 24-epi-Campesterol. 24-Methylenecholesterol + NADPH + H+ <=> 24-epi-Campesterol + NADP+ (R11096, EC 1.3.1.-). Catalysed by Delta24-sterol reductase: 131880018, 131880020, 131882129.
trans,trans-Farnesyl diphosphate <=> ditrans,polycis-Polyprenyl diphosphate. trans,trans-Farnesyl diphosphate + n Isopentenyl diphosphate <=> ditrans,polycis-Polyprenyl diphosphate + n Diphosphate (R05556, EC 2.5.1.87). Catalysed by ditrans,polycis-polyprenyl diphosphate synthase: Dhdds (131893328); dehydrodolichyl diphosphate syntase complex subunit NUS1: Tango14 (131878307).
trans,trans-Farnesyl diphosphate <=> all-trans-Decaprenyl diphosphate. trans,trans-Farnesyl diphosphate + 7 Isopentenyl diphosphate <=> all-trans-Decaprenyl diphosphate + 7 Diphosphate (R09249, EC 2.5.1.91). Catalysed by decaprenyl-diphosphate synthase subunit 2: Pdss2 (131889183).
trans,trans-Farnesyl diphosphate <=> S-Farnesyl protein. trans,trans-Farnesyl diphosphate + Protein-cysteine <=> S-Farnesyl protein + Diphosphate (R09844, EC 2.5.1.58). Catalysed by protein farnesyltransferase subunit beta: Fntb (131890702); protein farnesyltransferase/geranylgeranyltransferase type-1 subunit alpha: Fnta (131880928).
S-Farnesyl protein <=> Protein C-terminal S-farnesyl-L-cysteine. S-Farnesyl protein + H2O <=> Protein C-terminal S-farnesyl-L-cysteine + Peptide (R09845, EC 3.4.24.84). Catalysed by STE24 endopeptidase: 131883394; intramembrane prenyl-peptidase: Sras (131885884).
Protein C-terminal S-farnesyl-L-cysteine <=> Protein C-terminal S-farnesyl-L-cysteine methyl ester. S-Adenosyl-L-methionine + Protein C-terminal S-farnesyl-L-cysteine <=> S-Adenosyl-L-homocysteine + Protein C-terminal S-farnesyl-L-cysteine methyl ester (R04496, EC 2.1.1.100). Catalysed by protein-S-isoprenylcysteine O-methyltransferase: ste14 (131890764).
Zymosterol <=> 5alpha-Cholest-8-en-3beta-ol. Zymosterol + NADPH + H+ <=> 5alpha-Cholest-8-en-3beta-ol + NADP+ (R07498, EC 1.3.1.72). Catalysed by Delta24-sterol reductase: 131880018, 131880020, 131882129.
Acyl-carrier protein + Malonyl-CoA <=> Malonyl-[acyl-carrier protein]. Malonyl-CoA + Acyl-carrier protein <=> CoA + Malonyl-[acyl-carrier protein] (R01626, EC 2.3.1.39). Catalysed by [acyl-carrier-protein] S-malonyltransferase: beg (131887719).
Acetyl-CoA + Oxaloacetate <=> Citrate. ATP + Citrate + CoA <=> ADP + Orthophosphate + Acetyl-CoA + Oxaloacetate (R00352, EC 2.3.3.8). Catalysed by ATP citrate (pro-S)-lyase: ATPCL (131882727).
Acetyl-CoA <=> Malonyl-CoA. ATP + Acetyl-CoA + HCO3- <=> ADP + Orthophosphate + Malonyl-CoA (R00742, EC 6.4.1.2). Catalysed by acetyl-CoA carboxylase / biotin carboxylase 1: ACC (131889781).
Acetaldehyde <=> Acetate. Acetaldehyde + NAD+ + H2O <=> Acetate + NADH + H+ (R00710, EC 1.2.1.3). Catalysed by aldehyde dehydrogenase (NAD+): Aldh (131879670), 131881446, 131882968; aldehyde dehydrogenase family 9 member A1: 131890186; aldehyde dehydrogenase family 7 member A1: Aldh7A1 (131886131).
Acetate <=> Acetyl-CoA. ATP + Acetate + CoA <=> AMP + Diphosphate + Acetyl-CoA (R00235, EC 6.2.1.1). Catalysed by acetyl-CoA synthetase: AcCoAS (131878644), 131891000.
Propanoyl-CoA + Acetyl-CoA <=> 2-Methylacetoacetyl-CoA. Propanoyl-CoA + Acetyl-CoA <=> CoA + 2-Methylacetoacetyl-CoA (R00927, EC 2.3.1.16). Catalysed by acetyl-CoA acyltransferase 2: yip2; acetyl-CoA acyltransferase: Mtpbeta.
cis-beta-D-Glucosyl-2-hydroxycinnamate <=> cis-2-Hydroxycinnamate. cis-beta-D-Glucosyl-2-hydroxycinnamate + H2O <=> cis-2-Hydroxycinnamate + D-Glucose (R04998, EC 3.2.1.21). Catalysed by beta-glucosidase: 131888483.
trans-Cinnamate <=> Cinnamoyl-CoA. ATP + trans-Cinnamate + CoA <=> AMP + Diphosphate + Cinnamoyl-CoA (R02255, EC 6.2.1.12). Catalysed by 4-coumarate--CoA ligase: 131888542.
Acetaldehyde <=> Acetate. Acetaldehyde + NADP+ + H2O <=> Acetate + NADPH + H+ (R00711, EC 1.2.1.5). Catalysed by aldehyde dehydrogenase (NAD(P)+): 131880584, 131881826.
Very-long-chain acyl-CoA + Malonyl-CoA <=> Very-long-chain 3-oxoacyl-CoA. Very-long-chain acyl-CoA + Malonyl-CoA <=> Very-long-chain 3-oxoacyl-CoA + CO2 + CoA (R10825, EC 2.3.1.199). Catalysed by elongation of very long chain fatty acids protein 6: Baldspot (131891901); elongation of very long chain fatty acids protein 5: 131892380; elongation of very long chain fatty acids protein 4: 131888772.
Malonyl-CoA <=> Dodecanoyl-[acyl-carrier protein]. Malonyl-CoA + Acetyl-CoA <=> Dodecanoyl-[acyl-carrier protein] (R11671). Catalysed by [acyl-carrier-protein] S-malonyltransferase: beg.
4-Hydroxybenzoate + all-trans-Nonaprenyl diphosphate <=> 3-Nonaprenyl-4-hydroxybenzoate. all-trans-Nonaprenyl diphosphate + 4-Hydroxybenzoate <=> Diphosphate + 3-Nonaprenyl-4-hydroxybenzoate (R07273, EC 2.5.1.39). Catalysed by 4-hydroxybenzoate polyprenyltransferase: Coq2.
L-Aspartate <=> Oxaloacetate. L-Aspartate + 2-Oxoglutarate <=> Oxaloacetate + L-Glutamate (R00355, EC 2.6.1.1). Catalysed by aspartate aminotransferase, cytoplasmic: 131881047, Got1, 131889732; aspartate aminotransferase, mitochondrial: Got2.
Pyruvate <=> Phosphoenolpyruvate. ATP + Pyruvate <=> ADP + Phosphoenolpyruvate (R00200, EC 2.7.1.40). Catalysed by pyruvate kinase: 131884415.
Pyruvate <=> Acetyl-CoA. Pyruvate + CoA + NAD+ <=> Acetyl-CoA + CO2 + NADH + H+ (R00209, EC 1.2.1.104). Catalysed by pyruvate dehydrogenase E1 component subunit alpha: 131881335; pyruvate dehydrogenase E1 component subunit beta: Pdhb (131885639); dihydrolipoyl dehydrogenase: 131893311; pyruvate dehydrogenase E2 component (dihydrolipoyllysine-residue acetyltransferase): 131881795, muc (131889720).
Oxaloacetate <=> Phosphoenolpyruvate. GTP + Oxaloacetate <=> GDP + Phosphoenolpyruvate + CO2 (R00431, EC 4.1.1.32). Catalysed by phosphoenolpyruvate carboxykinase (GTP): 131888003.
Oxaloacetate <=> Phosphoenolpyruvate. ITP + Oxaloacetate <=> IDP + Phosphoenolpyruvate + CO2 (R00726, EC 4.1.1.32). Catalysed by phosphoenolpyruvate carboxykinase (GTP): 131888003.
Caffeate <=> Caffeoyl-CoA. ATP + Caffeate + CoA <=> AMP + Diphosphate + Caffeoyl-CoA (R01943, EC 6.2.1.12). Catalysed by 4-coumarate--CoA ligase: 131888542.
Ferulate <=> Feruloyl-CoA. ATP + Ferulate + CoA <=> AMP + Diphosphate + Feruloyl-CoA (R02194, EC 6.2.1.12). Catalysed by 4-coumarate--CoA ligase: 131888542.
5-Hydroxyconiferaldehyde <=> 5-Hydroxyconiferyl alcohol. 5-Hydroxyconiferaldehyde + NADPH + H+ <=> 5-Hydroxyconiferyl alcohol + NADP+ (R06570, EC 1.1.1.195). Catalysed by cinnamyl-alcohol dehydrogenase: 131882096.
Sinapyl alcohol <=> Syringyl lignin (R03919, EC 1.11.1.7). Catalysed by peroxiredoxin 6: Prx6a (131893231).
Sinapate <=> Sinapoyl-CoA. ATP + Sinapate + CoA <=> AMP + Diphosphate + Sinapoyl-CoA (R02221, EC 6.2.1.12). Catalysed by 4-coumarate--CoA ligase: 131888542.
5-Hydroxyferulic acid <=> 5-Hydroxyferuloyl-CoA. 5-Hydroxyferulic acid + CoA + ATP <=> 5-Hydroxyferuloyl-CoA + AMP + Diphosphate (R06583, EC 6.2.1.12). Catalysed by 4-coumarate--CoA ligase: 131888542.
3,4-Dihydroxy-L-phenylalanine <=> Dopamine. 3,4-Dihydroxy-L-phenylalanine <=> Dopamine + CO2 (R02080, EC 4.1.1.28). Catalysed by aromatic-L-amino-acid/L-tryptophan decarboxylase: 131879235, 131890806.
Dopamine <=> 3,4-Dihydroxyphenylacetaldehyde. Dopamine + H2O + Oxygen <=> 3,4-Dihydroxyphenylacetaldehyde + Ammonia + Hydrogen peroxide (R04300, EC 1.4.3.4). Catalysed by monoamine oxidase: 131881692, 131886907.
L-Tyrosine <=> 3-(4-Hydroxyphenyl)pyruvate. L-Tyrosine + H2O + Oxygen <=> 3-(4-Hydroxyphenyl)pyruvate + Ammonia + Hydrogen peroxide (R00729, EC 1.4.3.2). Catalysed by L-amino-acid oxidase: 131876857, 131891894.
L-Tyrosine <=> 3-(4-Hydroxyphenyl)pyruvate. L-Tyrosine + 2-Oxoglutarate <=> 3-(4-Hydroxyphenyl)pyruvate + L-Glutamate (R00734, EC 2.6.1.1, 2.6.1.5). Catalysed by tyrosine aminotransferase: Tat; aspartate aminotransferase, cytoplasmic: 131881047, Got1, 131889732; aspartate aminotransferase, mitochondrial: Got2.
L-Tyrosine <=> Tyramine. L-Tyrosine <=> Tyramine + CO2 (R00736, EC 4.1.1.28). Catalysed by aromatic-L-amino-acid/L-tryptophan decarboxylase: 131879235, 131890806.
L-Tyrosine <=> 3,4-Dihydroxy-L-phenylalanine. L-Tyrosine + Tetrahydrobiopterin + Oxygen <=> 3,4-Dihydroxy-L-phenylalanine + 4a-Hydroxytetrahydrobiopterin (R07212, EC 1.14.16.2). Catalysed by tyrosine 3-monooxygenase: ple (131877601).
Caffeic aldehyde <=> Caffeyl alcohol. Caffeic aldehyde + NADPH + H+ <=> Caffeyl alcohol + NADP+ (R06571, EC 1.1.1.195). Catalysed by cinnamyl-alcohol dehydrogenase: 131882096.
Coniferyl alcohol <=> Guaiacyl lignin (R02596, EC 1.11.1.7). Catalysed by peroxiredoxin 6: Prx6a.
4-Coumaryl alcohol <=> p-Hydroxyphenyl lignin (R04007, EC 1.11.1.7). Catalysed by peroxiredoxin 6: Prx6a.
Dimethylallyl diphosphate <=> tRNA containing 6-isopentenyladenosine. Dimethylallyl diphosphate + tRNA adenine <=> Diphosphate + tRNA containing 6-isopentenyladenosine (R01122, EC 2.5.1.75). Catalysed by tRNA dimethylallyltransferase: 131888144.
Menaquinone <=> 2,3-Epoxymenaquinone. 2,3-Epoxymenaquinone + Dithiothreitol <=> Menaquinone + Oxidized dithiothreitol + H2O (R09992, EC 1.17.4.4). Catalysed by vitamin-K-epoxide reductase (warfarin-sensitive): Vkor (131880885).
Phylloquinone <=> Vitamin K1 epoxide. Phylloquinone + Oxidized dithiothreitol + H2O <=> Vitamin K1 epoxide + Dithiothreitol (R03511, EC 1.17.4.4). Catalysed by vitamin-K-epoxide reductase (warfarin-sensitive): Vkor.
L-Histidine <=> Histamine. L-Histidine <=> Histamine + CO2 (R01167, EC 4.1.1.22). Catalysed by histidine decarboxylase: 131888195.
L-Glutamate <=> 2-Oxoglutarate. 2 L-Glutamate + NAD+ <=> L-Glutamine + 2-Oxoglutarate + NADH + H+ (R00093, EC 1.4.1.14). Catalysed by glutamate synthase (NADH): 131887265.
2-Oxoglutarate <=> Succinyl-CoA. 2-Oxoglutarate + CoA + NAD+ <=> Succinyl-CoA + CO2 + NADH + H+ (R08549, EC 1.2.1.105). Catalysed by 2-oxoglutarate dehydrogenase E1 component: Nc73EF (131892800); dihydrolipoyl dehydrogenase: 131893311; 2-oxoglutarate dehydrogenase E2 component (dihydrolipoamide succinyltransferase): 131877067.
L-Glutamate <=> L-Glutamyl 5-phosphate. ATP + L-Glutamate <=> ADP + L-Glutamyl 5-phosphate (R00239, EC 2.7.2.11). Catalysed by delta-1-pyrroline-5-carboxylate synthetase: P5CS (131880109).
Uroporphyrinogen I <=> Coproporphyrinogen I. Uroporphyrinogen I <=> Coproporphyrinogen I + 4 CO2 (R04972, EC 4.1.1.37). Catalysed by uroporphyrinogen decarboxylase: Urod.
Coproporphyrinogen III <=> Coproporphyrin III. Coproporphyrinogen III + 3 Oxygen <=> Coproporphyrin III + 3 Hydrogen peroxide (R04178, EC 1.3.3.15). Catalysed by protoporphyrinogen/coproporphyrinogen III oxidase: 131880298.
Heme <=> Biliverdin. Heme + 3 [Reduced NADPH---hemoprotein reductase] + 3 Oxygen <=> Biliverdin + CO + Fe2+ + 3 [Oxidized NADPH---hemoprotein reductase] + 3 H2O (R00311, EC 1.14.14.18). Catalysed by heme oxygenase 2: Ho (131879909).
Heme O <=> Heme A. Heme O + H2O + 2 Acceptor <=> Heme A + 2 Reduced acceptor (R07412, EC 1.17.99.9). Catalysed by heme a synthase: 131879773.
3-Phospho-D-glycerate <=> 3-Phospho-D-glyceroyl phosphate. ATP + 3-Phospho-D-glycerate <=> ADP + 3-Phospho-D-glyceroyl phosphate (R01512, EC 2.7.2.3). Catalysed by phosphoglycerate kinase: Pgk (131893264).
L-Serine <=> Pyruvate. L-Serine <=> Pyruvate + Ammonia (R00220, EC 4.3.1.17, 4.3.1.19). Catalysed by threonine dehydratase: 131886158; L-serine/L-threonine ammonia-lyase: 131891880.
L-Serine <=> L-Cysteine. L-Serine + Hydrogen sulfide <=> L-Cysteine + H2O (R00891, EC 4.2.1.22). Catalysed by cystathionine beta-synthase: 131884137.
L-Serine <=> L-Cystathionine. L-Serine + L-Homocysteine <=> L-Cystathionine + H2O (R01290, EC 4.2.1.22). Catalysed by cystathionine beta-synthase: 131884137.
L-Cystathionine <=> L-Cysteine. L-Cystathionine + H2O <=> L-Cysteine + Ammonia + 2-Oxobutanoate (R01001, EC 4.4.1.1). Catalysed by cystathionine gamma-lyase: 131881508.
L-Cystathionine <=> L-Homocysteine. L-Cystathionine + H2O <=> L-Homocysteine + Ammonia + Pyruvate (R01286, EC 4.4.1.13). Catalysed by kynurenine---oxoglutarate transaminase / cysteine-S-conjugate beta-lyase / glutamine---phenylpyruvate transaminase: Kyat (131887884).
L-Homocysteine <=> L-Methionine. 5-Methyltetrahydrofolate + L-Homocysteine <=> Tetrahydrofolate + L-Methionine (R00946, EC 2.1.1.13). Catalysed by 5-methyltetrahydrofolate--homocysteine methyltransferase: 131889995.
2-Oxo-5-methylthiopentanoic acid <=> Homomethionine. 2-Oxo-5-methylthiopentanoic acid + L-Amino acid <=> Homomethionine + 2-Oxo acid (R08622, EC 2.6.1.-). Catalysed by branched-chain amino acid aminotransferase: Bcat.
L-Homocysteine <=> L-Methionine. S-Methyl-L-methionine + L-Homocysteine <=> 2 L-Methionine (R11063, EC 2.1.1.10). Catalysed by homocysteine S-methyltransferase: 131882401.
2-Phospho-D-glycerate <=> Phosphoenolpyruvate. 2-Phospho-D-glycerate <=> Phosphoenolpyruvate + H2O (R00658, EC 4.2.1.11). Catalysed by enolase 1/2/3: Eno (131884266).
2-Phospho-D-glycerate <=> 3-Phospho-D-glycerate (R01518, EC 5.4.2.11). Catalysed by 2,3-bisphosphoglycerate-dependent phosphoglycerate mutase: 131883197, 131886290.
Ammonia <=> L-Glutamine. L-Glutamine + H2O <=> L-Glutamate + Ammonia (R00256, EC 3.5.1.2, 6.3.5.5). Catalysed by glutaminase: 131878968, 131892300; carbamoyl-phosphate synthase / aspartate carbamoyltransferase / dihydroorotase: rudimentary.
L-Proline <=> (S)-1-Pyrroline-5-carboxylate. L-Proline + Quinone <=> (S)-1-Pyrroline-5-carboxylate + Hydroquinone (R01253, EC 1.5.5.2). Catalysed by proline dehydrogenase: 131887335.
ATP + Glycerol <=> ADP + sn-Glycerol 3-phosphate (R00847, EC 2.7.1.30). Catalysed by glycerol kinase: mri (131877320).
Links sn-Glycerol 3-phosphate and Glycerol. sn-Glycerol 3-phosphate + H2O <=> Glycerol + Orthophosphate (R00841, EC 3.1.3.21). Catalysed by (DL)-glycerol-3-phosphatase: 131888817.
ATP + Glycerone <=> ADP + Glycerone phosphate (R01011, EC 2.7.1.29). Catalysed by triose/dihydroxyacetone kinase / FAD-AMP lyase (cyclizing): 131893177.
ADP <=> ATP. ATP + H2O <=> ADP + Orthophosphate (R00086, EC 3.6.1.5). Catalysed by apyrase: 131879425, 131879484, 131879634, 131893176.
ATP + 1-Acylglycerol <=> ADP + 1-Acyl-sn-glycerol 3-phosphate (R02757, EC 2.7.1.94). Catalysed by acylglycerol kinase: Mulk (131889510).
Links 1-Acylglycerol and Glycerol. 1-Acylglycerol + H2O <=> Glycerol + Fatty acid (R01351, EC 3.1.1.23). Catalysed by abhydrolase domain-containing protein 16A: 131888919.
Links D-Glyceraldehyde and D-Glycerate. D-Glyceraldehyde + NAD+ + H2O <=> D-Glycerate + NADH + H+ (R01752, EC 1.2.1.3). Catalysed by aldehyde dehydrogenase (NAD+): Aldh, 131881446, 131882968; aldehyde dehydrogenase family 9 member A1: 131890186; aldehyde dehydrogenase family 7 member A1: Aldh7A1.
Links Triacylglycerol and 1,2-Diacyl-sn-glycerol. Triacylglycerol + H2O <=> 1,2-Diacyl-sn-glycerol + Fatty acid (R02250, EC 3.1.1.3). Catalysed by pancreatic triacylglycerol lipase: 131892918.
